A KEGG organism pathway
Organism: Acidovorax carolinensis P4 (Prokaryotes > Bacteria > Betaproteobacteria > Acidovorax)
The steps and any description are KEGG's general ones. This genome's genes are matched to them by orthology.
Only part of this genome's gene assignments is listed here.

Genes
- CBP36_04455: signal recognition particle-docking protein FtsY [K03110]
- tatB (CBP36_15585): sec-independent protein translocase protein TatB [K03117]
- CBP36_09455: transporter [K12340]
- CBP36_09690: channel protein TolC [K12340]

The pathway described above: Bacterial secretion system - Acidovorax carolinensis P4
KEGG pathway acip03070
Class: Environmental Information Processing > Membrane transport
